DSM27147_S345.asm1 (Gibbons-Lab/2023_cdiff_venturelli): Glycine, serine and threonine metabolism
Organism: an organism or community that the file does not name
5 reactions and 9 genes.
The model file names no subsystems; reactions are grouped by the subsystem or pathway that their identifiers have in BiGG, VMH, KEGG or MetaCyc, so a group may be only a fragment of its pathway.

1. CHOLD3
   Choline + NADP+ => Betaine aldehyde + H+ + NADPH  (cytosol)
   Genes: DSM27147_S345_k141_160_39 or DSM27147_S345_k141_34_110

2. Glycine-cleavage complex, EC 1.4.4.2
   Glycine + H+ + Lipoylprotein S2X => S Aminomethyldihydrolipoylprotein CH6NS2X + CO2  (cytosol)
   Genes: DSM27147_S345_k141_12_364 and DSM27147_S345_k141_12_365

3. SERDA
   L-Serine => 2-aminoprop-2-enoate + H2O + H+  (cytosol)
   Genes: DSM27147_S345_k141_219_149

4. APDH
   2-aminoprop-2-enoate + H2O + H+ => Ammonium + Pyruvate  (cytosol)

5. Serine racemase, EC 5.1.1.10, 5.1.1.18
   L-Serine <=> D-Serine  (cytosol)
   Genes: DSM27147_S345_k141_12_393 or DSM27147_S345_k141_228_2 or DSM27147_S345_k141_269_266 or DSM27147_S345_k141_41_16

Genes: DSM27147_S345_k141_160_39, DSM27147_S345_k141_34_110, DSM27147_S345_k141_12_364, DSM27147_S345_k141_12_365, DSM27147_S345_k141_219_149, DSM27147_S345_k141_12_393, DSM27147_S345_k141_228_2, DSM27147_S345_k141_269_266, DSM27147_S345_k141_41_16